Psychrobacter_sp__S10_bc08__testmultiplegenomes_RAST_fbamodel_SEED_model (TheMEMOLab/SalmonMicrobialGenomeAtlas_SMGA): Glycerophospholipid metabolism
Organism: Psychrobacter sp.
5 reactions and 4 genes.
The model file names no subsystems; reactions are grouped by the subsystem or pathway that their identifiers have in BiGG, VMH, KEGG or MetaCyc, so a group may be only a fragment of its pathway.

- H2O + Glycerophosphocholine -> H+ + Glycerol-3-phosphate + Choline in the cytosol_0. sn-Glycero-3-phosphocholine glycerophosphohydrolase (EC 3.1.4.2, 3.1.4.46), encoded by Psychrobacter_sp._S10_bc08__testmultiplegenomes.RAST.CDS.2050 or Psychrobacter_sp._S10_bc08__testmultiplegenomes.RAST.CDS.2747.
- NADP + Glycerol-3-phosphate <-> NADPH + H+ + Glycerone-phosphate in the cytosol_0. sn-Glycerol-3-phosphate:NADP+ 2-oxidoreductase (EC 1.1.1.94), encoded by Psychrobacter_sp._S10_bc08__testmultiplegenomes.RAST.CDS.2599.
- NAD + Glycerol-3-phosphate <-> NADH + H+ + Glycerone-phosphate in the cytosol_0. sn-Glycerol-3-phosphate:NAD+ 2-oxidoreductase (EC 1.1.1.8, 1.1.1.94), encoded by Psychrobacter_sp._S10_bc08__testmultiplegenomes.RAST.CDS.2599.
- CTP + Glycerol-3-phosphate -> PPi + CDPglycerol in the cytosol_0. CTP:sn-glycerol-3-phosphate cytidylyltransferase (EC 2.7.7.39), encoded by Psychrobacter_sp._S10_bc08__testmultiplegenomes.RAST.CDS.679.
- H2O + Glycerophosphoethanolamine -> H+ + Glycerol-3-phosphate + Aminoethanol in the cytosol_0. sn-Glycero-3-phosphoethanolamine glycerophosphohydrolase (EC 3.1.4.2, 3.1.4.46), encoded by Psychrobacter_sp._S10_bc08__testmultiplegenomes.RAST.CDS.2050 or Psychrobacter_sp._S10_bc08__testmultiplegenomes.RAST.CDS.2747.